A KEGG organism pathway
Organism: Pseudoprevotella muciniphila (Prokaryotes > Bacteria > Bacteroidota > Pseudoprevotella)
Derived from the reference map by orthology, which does not show that the pathway is active here.

Reaction sequence 1
1) IMP => Xanthosine 5'-phosphate. IMP + NAD+ + H2O <=> Xanthosine 5'-phosphate + NADH + H+ (R01130, EC 1.1.1.205). Catalysed by IMP dehydrogenase: guaB (C7Y71_003420).
2) Xanthosine 5'-phosphate => GMP. ATP + Xanthosine 5'-phosphate + Ammonia <=> AMP + Diphosphate + GMP (R01230, EC 6.3.5.2). Catalysed by GMP synthase (glutamine-hydrolysing): C7Y71_007735. Alternatively: ATP + Xanthosine 5'-phosphate + L-Glutamine + H2O <=> AMP + Diphosphate + GMP + L-Glutamate (R01231, EC 6.3.5.2). Catalysed by GMP synthase (glutamine-hydrolysing): C7Y71_007735.
3) GMP <=> GDP. ATP + GMP <=> ADP + GDP (R00332, EC 2.7.4.8). Catalysed by guanylate kinase: C7Y71_000915.
4) GDP <=> GTP. ATP + GDP <=> ADP + GTP (R00330, EC 2.7.4.6). Catalysed by nucleoside-diphosphate kinase: C7Y71_000280.

Reaction sequence 2
1) UMP <=> UDP. ATP + UMP <=> ADP + UDP (R00158, EC 2.7.4.22). Catalysed by uridylate kinase: C7Y71_011415.
2) UDP <=> UTP. ATP + UDP <=> ADP + UTP (R00156, EC 2.7.4.6). Catalysed by nucleoside-diphosphate kinase: C7Y71_000280.
3) UTP => CTP. ATP + UTP + Ammonia <=> ADP + Orthophosphate + CTP (R00571, EC 6.3.4.2). Catalysed by CTP synthase: C7Y71_010620. Alternatively: ATP + UTP + L-Glutamine + H2O <=> ADP + Orthophosphate + CTP + L-Glutamate (R00573, EC 6.3.4.2). Catalysed by CTP synthase: C7Y71_010620.
4) CTP <=> CDP. ATP + CDP <=> ADP + CTP (R00570, EC 2.7.4.6). Catalysed by nucleoside-diphosphate kinase: C7Y71_000280.

Reaction sequence 3
1) IMP => N6-(1,2-Dicarboxyethyl)-AMP. GTP + IMP + L-Aspartate <=> GDP + Orthophosphate + N6-(1,2-Dicarboxyethyl)-AMP (R01135, EC 6.3.4.4). Catalysed by adenylosuccinate synthase: C7Y71_010455.
2) N6-(1,2-Dicarboxyethyl)-AMP => AMP. N6-(1,2-Dicarboxyethyl)-AMP <=> Fumarate + AMP (R01083, EC 4.3.2.2). Catalysed by adenylosuccinate lyase: C7Y71_011255.
3) AMP <=> ADP. ATP + AMP <=> 2 ADP (R00127, EC 2.7.4.3). Catalysed by adenylate kinase: C7Y71_000480.
4) ADP <=> ATP. ATP + NDP <=> ADP + Nucleoside triphosphate (R00331, EC 2.7.4.6). Catalysed by nucleoside-diphosphate kinase: C7Y71_000280.

Reaction sequence 4
1) ADP => dADP. dADP + Thioredoxin disulfide + H2O <=> Thioredoxin + ADP (R02017, EC 1.17.4.1). Catalysed by ribonucleoside-diphosphate reductase alpha chain: C7Y71_010955.
2) dADP <=> dATP. ATP + dADP <=> ADP + dATP (R01137, EC 2.7.4.6). Catalysed by nucleoside-diphosphate kinase: C7Y71_000280.
3) New starting compound: GDP => dGDP. dGDP + Thioredoxin disulfide + H2O <=> GDP + Thioredoxin (R02019, EC 1.17.4.1). Catalysed by ribonucleoside-diphosphate reductase alpha chain: C7Y71_010955.
4) dGDP <=> dGTP. ATP + dGDP <=> ADP + dGTP (R01857, EC 2.7.4.6). Catalysed by nucleoside-diphosphate kinase: C7Y71_000280.
5) New starting compound: CDP => dCDP. dCDP + Thioredoxin disulfide + H2O <=> Thioredoxin + CDP (R02024, EC 1.17.4.1). Catalysed by ribonucleoside-diphosphate reductase alpha chain: C7Y71_010955.
6) dCDP <=> dCTP. ATP + dCDP <=> ADP + dCTP (R02326, EC 2.7.4.6). Catalysed by nucleoside-diphosphate kinase: C7Y71_000280.
7) New starting compound: UDP <=> dUDP. dUDP + Thioredoxin disulfide + H2O <=> Thioredoxin + UDP (R02018, EC 1.17.4.1). Catalysed by ribonucleoside-diphosphate reductase alpha chain: C7Y71_010955.
8) dUDP <=> dUTP. ATP + dUDP <=> ADP + dUTP (R02331, EC 2.7.4.6). Catalysed by nucleoside-diphosphate kinase: C7Y71_000280.

Reaction sequence 5 (genes listed for only part of it)
1) UDP <=> dUDP. Reaction R02018 (C7Y71_010955), as in step 7 of reaction sequence 4.
2) dUDP <=> dUTP. Reaction R02331 (C7Y71_000280), as in step 8 of reaction sequence 4.
3) dUTP => dUMP. dUTP + H2O <=> dUMP + Diphosphate (R02100, EC 3.6.1.23). Catalysed by dUTP diphosphatase: C7Y71_006180.
4) dUMP => dTMP. dUMP + 5,10-Methylenetetrahydrofolate <=> Dihydrofolate + dTMP (R02101, EC 2.1.1.45). Catalysed by thymidylate synthase: C7Y71_000205, C7Y71_008525, C7Y71_010645.
5) dTMP => dTDP. Reaction R02094. No gene is listed for this step.
6) dTDP <=> dTTP. ATP + dTDP <=> ADP + dTTP (R02093, EC 2.7.4.6). Catalysed by nucleoside-diphosphate kinase: C7Y71_000280.

Reaction sequence 6 (genes listed for only part of it)
1) AMP => IMP. Reaction R00181. No gene is listed for this step.
2) IMP => Inosine. IMP + H2O <=> Inosine + Orthophosphate (R01126, EC 3.1.3.5). Catalysed by 5'/3'-nucleotidase: surE (C7Y71_005265).
3) From the substrate of step 1: AMP => Adenosine. AMP + H2O <=> Adenosine + Orthophosphate (R00183, EC 3.1.3.5). Catalysed by 5'/3'-nucleotidase: surE.
4) Adenosine => Inosine. Adenosine + H2O <=> Inosine + Ammonia (R01560, EC 3.5.4.4). Catalysed by purine-nucleoside/S-methyl-5'-thioadenosine phosphorylase / adenosine deaminase: pgeF (C7Y71_000490).
5) Inosine <=> Hypoxanthine. Inosine + Orthophosphate <=> Hypoxanthine + alpha-D-Ribose 1-phosphate (R01863, EC 2.4.2.1). Catalysed by purine-nucleoside phosphorylase: C7Y71_005190; purine-nucleoside/S-methyl-5'-thioadenosine phosphorylase / adenosine deaminase: pgeF.
6) Hypoxanthine => Xanthine. Reaction R01768 or R01769. No gene is listed for this step.
7) Xanthine => Urate. Reaction R02103 or R02107. No gene is listed for this step.

Reaction sequence 7 (genes listed for only part of it)
1) GMP => Guanosine. GMP + H2O <=> Guanosine + Orthophosphate (R01227, EC 3.1.3.5). Catalysed by 5'/3'-nucleotidase: surE.
2) Guanosine <=> Guanine. Guanosine + Orthophosphate <=> Guanine + alpha-D-Ribose 1-phosphate (R02147, EC 2.4.2.1). Catalysed by purine-nucleoside phosphorylase: C7Y71_005190; purine-nucleoside/S-methyl-5'-thioadenosine phosphorylase / adenosine deaminase: pgeF.
3) Guanine => Xanthine. Guanine + H2O <=> Xanthine + Ammonia (R01676, EC 3.5.4.3). Catalysed by guanine deaminase: C7Y71_007180.
4) Xanthine => Urate. Reaction R02103 or R02107. No gene is listed for this step.

Further reactions
AMP => Adenine. AMP + H2O <=> Adenine + D-Ribose 5-phosphate (R00182, EC 3.2.2.4). Catalysed by AMP nucleosidase: C7Y71_003475.
Adenine <=> AMP. AMP + Diphosphate <=> Adenine + 5-Phospho-alpha-D-ribose 1-diphosphate (R00190, EC 2.4.2.7). Catalysed by adenine phosphoribosyltransferase: C7Y71_006855.
Hypoxanthine => IMP. IMP + Diphosphate <=> Hypoxanthine + 5-Phospho-alpha-D-ribose 1-diphosphate (R01132, EC 2.4.2.8). Catalysed by hypoxanthine phosphoribosyltransferase: hpt (C7Y71_000475).
dGTP => Deoxyguanosine. dGTP + H2O <=> Deoxyguanosine + Triphosphate (R01856, EC 3.1.5.1). Catalysed by dGTPase: dgt (C7Y71_006205).
dGMP => Deoxyguanosine. dGMP + H2O <=> Deoxyguanosine + Orthophosphate (R01968, EC 3.1.3.5). Catalysed by 5'/3'-nucleotidase: surE.
Deoxyguanosine <=> Guanine. Deoxyguanosine + Orthophosphate <=> Guanine + 2-Deoxy-D-ribose 1-phosphate (R01969, EC 2.4.2.1). Catalysed by purine-nucleoside phosphorylase: C7Y71_005190.
Guanine => GMP. GMP + Diphosphate <=> Guanine + 5-Phospho-alpha-D-ribose 1-diphosphate (R01229, EC 2.4.2.22, 2.4.2.8). Catalysed by hypoxanthine phosphoribosyltransferase: hpt; xanthine phosphoribosyltransferase: xpt (C7Y71_010295).
dGMP <=> dGDP. ATP + dGMP <=> ADP + dGDP (R02090, EC 2.7.4.8). Catalysed by guanylate kinase: C7Y71_000915.
Uracil => UMP. UMP + Diphosphate <=> Uracil + 5-Phospho-alpha-D-ribose 1-diphosphate (R00966, EC 2.4.2.9). Catalysed by uracil phosphoribosyltransferase: C7Y71_006255.
UMP => Uridine. UMP + H2O <=> Uridine + Orthophosphate (R00963, EC 3.1.3.5). Catalysed by 5'/3'-nucleotidase: surE.
Uridine => UMP. ATP + Uridine <=> ADP + UMP (R00964, EC 2.7.1.48). Catalysed by uridine kinase: C7Y71_000765, C7Y71_008060.
Uridine => UMP. GTP + Uridine <=> GDP + UMP (R00968, EC 2.7.1.48). Catalysed by uridine kinase: C7Y71_000765, C7Y71_008060.
Uridine <=> Uracil. Uridine + Orthophosphate <=> Uracil + alpha-D-Ribose 1-phosphate (R01876, EC 2.4.2.3). Catalysed by uridine phosphorylase: C7Y71_001225.
CMP => Cytidine. CMP + H2O <=> Cytidine + Orthophosphate (R00511, EC 3.1.3.5). Catalysed by 5'/3'-nucleotidase: surE.
Cytidine => CMP. ATP + Cytidine <=> ADP + CMP (R00513, EC 2.7.1.48). Catalysed by uridine kinase: C7Y71_000765, C7Y71_008060.
CMP <=> CDP. ATP + CMP <=> ADP + CDP (R00512, EC 2.7.4.25). Catalysed by CMP/dCMP kinase: C7Y71_008860.
Cytidine => CMP. GTP + Cytidine <=> GDP + CMP (R00517, EC 2.7.1.48). Catalysed by uridine kinase: C7Y71_000765, C7Y71_008060.
Cytidine => Uridine. Cytidine + H2O <=> Uridine + Ammonia (R01878, EC 3.5.4.5). Catalysed by cytidine deaminase: C7Y71_011475.
dCMP => dUMP. dCMP + H2O <=> dUMP + Ammonia (R01663, EC 3.5.4.12). Catalysed by dCMP deaminase: C7Y71_002825.
dUMP => Deoxyuridine. dUMP + H2O <=> Deoxyuridine + Orthophosphate (R02102, EC 3.1.3.5). Catalysed by 5'/3'-nucleotidase: surE.
Deoxyuridine => dUMP. ATP + Deoxyuridine <=> ADP + dUMP (R02099, EC 2.7.1.21). Catalysed by thymidine kinase: C7Y71_005680.
dCMP => Deoxycytidine. dCMP + H2O <=> Deoxycytidine + Orthophosphate (R01664, EC 3.1.3.5). Catalysed by 5'/3'-nucleotidase: surE.
dCMP <=> dCDP. ATP + dCMP <=> ADP + dCDP (R01665, EC 2.7.4.25). Catalysed by CMP/dCMP kinase: C7Y71_008860.
Deoxycytidine => Deoxyuridine. Deoxycytidine + H2O <=> Deoxyuridine + Ammonia (R02485, EC 3.5.4.5). Catalysed by cytidine deaminase: C7Y71_011475.
dTMP => Thymidine. dTMP + H2O <=> Thymidine + Orthophosphate (R01569, EC 3.1.3.5). Catalysed by 5'/3'-nucleotidase: surE.
Thymidine => dTMP. ATP + Thymidine <=> ADP + dTMP (R01567, EC 2.7.1.21). Catalysed by thymidine kinase: C7Y71_005680.
dTTP => dTMP. dTTP + H2O <=> dTMP + Diphosphate (R11323, EC 3.6.1.-). Catalysed by nucleoside triphosphate pyrophosphatase: maf (C7Y71_003500).
Adenosine <=> Adenine. Adenosine + Orthophosphate <=> Adenine + alpha-D-Ribose 1-phosphate (R01561, EC 2.4.2.1). Catalysed by purine-nucleoside phosphorylase: C7Y71_005190; purine-nucleoside/S-methyl-5'-thioadenosine phosphorylase / adenosine deaminase: pgeF.
Xanthine => Xanthosine 5'-phosphate. Xanthosine 5'-phosphate + Diphosphate <=> Xanthine + 5-Phospho-alpha-D-ribose 1-diphosphate (R02142, EC 2.4.2.22, 2.4.2.8). Catalysed by hypoxanthine phosphoribosyltransferase: hpt; xanthine phosphoribosyltransferase: xpt.
Xanthosine 5'-phosphate => Xanthosine. Xanthosine 5'-phosphate + H2O <=> Xanthosine + Orthophosphate (R02719, EC 3.1.3.5). Catalysed by 5'/3'-nucleotidase: surE.
Xanthosine <=> Xanthine. Xanthosine + Orthophosphate <=> Xanthine + alpha-D-Ribose 1-phosphate (R02297, EC 2.4.2.1). Catalysed by purine-nucleoside phosphorylase: C7Y71_005190.
ATP => dATP. ATP + Formate <=> dATP + CO2 + H2O (R11634, EC 1.1.98.6). Catalysed by ribonucleoside-triphosphate reductase (formate): nrdD (C7Y71_006160).
GTP => dGTP. GTP + Formate <=> dGTP + CO2 + H2O (R11633, EC 1.1.98.6). Catalysed by ribonucleoside-triphosphate reductase (formate): nrdD.
UTP => UMP. UTP + H2O <=> UMP + Diphosphate (R00662, EC 3.6.1.-). Catalysed by nucleoside triphosphate pyrophosphatase: maf.
UTP => dUTP. UTP + Formate <=> dUTP + CO2 + H2O (R11635, EC 1.1.98.6). Catalysed by ribonucleoside-triphosphate reductase (formate): nrdD.
CTP => CMP. CTP + H2O <=> CMP + Diphosphate (R00515, EC 3.6.1.-). Catalysed by nucleoside triphosphate pyrophosphatase: maf.
CTP => dCTP. CTP + Formate <=> dCTP + CO2 + H2O (R11636, EC 1.1.98.6). Catalysed by ribonucleoside-triphosphate reductase (formate): nrdD.
XTP => Xanthosine 5'-phosphate. XTP + H2O <=> Xanthosine 5'-phosphate + Diphosphate (R02720, EC 3.6.1.66). Catalysed by XTP/dITP diphosphohydrolase: C7Y71_006230.
dIDP <=> dITP. ATP + dIDP <=> ADP + dITP (R03530, EC 2.7.4.6). Catalysed by nucleoside-diphosphate kinase: C7Y71_000280.
dITP => 2'-Deoxyinosine 5'-phosphate. dITP + H2O <=> 2'-Deoxyinosine 5'-phosphate + Diphosphate (R03531, EC 3.6.1.66). Catalysed by XTP/dITP diphosphohydrolase: C7Y71_006230.
2'-Deoxyinosine 5'-phosphate => Deoxyinosine. 2'-Deoxyinosine 5'-phosphate + H2O <=> Deoxyinosine + Orthophosphate (R12958, EC 3.1.3.5). Catalysed by 5'/3'-nucleotidase: surE.
Deoxyinosine <=> Hypoxanthine. Deoxyinosine + Orthophosphate <=> Hypoxanthine + 2-Deoxy-D-ribose 1-phosphate (R02748, EC 2.4.2.1). Catalysed by purine-nucleoside phosphorylase: C7Y71_005190.
IDP <=> ITP. ATP + IDP <=> ADP + ITP (R00722, EC 2.7.4.6). Catalysed by nucleoside-diphosphate kinase: C7Y71_000280.
dAMP <=> dADP. ATP + dAMP <=> ADP + dADP (R01547, EC 2.7.4.3). Catalysed by adenylate kinase: C7Y71_000480.
dAMP => Deoxyadenosine. dAMP + H2O <=> Deoxyadenosine + Orthophosphate (R02088, EC 3.1.3.5). Catalysed by 5'/3'-nucleotidase: surE.
Deoxyadenosine <=> Adenine. Deoxyadenosine + Orthophosphate <=> Adenine + 2-Deoxy-D-ribose 1-phosphate (R02557, EC 2.4.2.1). Catalysed by purine-nucleoside phosphorylase: C7Y71_005190.

The pathway described above: Nucleotide metabolism - Pseudoprevotella muciniphila
KEGG pathway alq01232
Class: Pathway map

Modules complete in this genome
Adenine ribonucleotide biosynthesis, IMP => ADP,ATP (M00049)
Guanine ribonucleotide biosynthesis, IMP => GDP,GTP (M00050)
Pyrimidine ribonucleotide biosynthesis, UMP => UDP/UTP,CDP/CTP (M00052)
